De Novo Triacylglycerol Biosynthesis TG(14:1(9Z)/20:0/22:1(13Z)) (SMP0020725, PW021600)

Organism: Homo sapiens
Category: Metabolic

Reactions:
1. NADH + Dihydroxyacetone phosphate + Hydrogen Ion => NAD + Glycerol 3-phosphate; enzyme: Glycerol-3-phosphate dehydrogenase [NAD(+)], cytoplasmic (GPD1)
2. Myristoleoyl-CoA + Glycerol 3-phosphate => Coenzyme A + LPA(14:1(9Z)/0:0); enzyme: Glycerol-3-phosphate acyltransferase 1, mitochondrial (GPAM)
3. Eicosanoyl-CoA + LPA(14:1(9Z)/0:0) => Coenzyme A + PA(14:1(9Z)/20:0); enzyme: 1-acyl-sn-glycerol-3-phosphate acyltransferase alpha (AGPAT1)
4. PA(14:1(9Z)/20:0) + Water => DG(14:1(9Z)/20:0/0:0) + Phosphate; enzyme: Phosphatidate phosphatase LPIN1 (LPIN1)
5. DG(14:1(9Z)/20:0/0:0) + Erucoyl-CoA => Coenzyme A + TG(14:1(9Z)/20:0/22:1(13Z)); enzyme: Diacylglycerol O-acyltransferase 1 (DGAT1)

Linked pathways:
Glycolysis via Dihydroxyacetone phosphate

Proteins:
Glycerol-3-phosphate acyltransferase 1, mitochondrial (GPAM, Q9HCL2); Glycerol-3-phosphate dehydrogenase [NAD(+)], cytoplasmic (GPD1, P21695); 1-acyl-sn-glycerol-3-phosphate acyltransferase alpha (AGPAT1, Q99943); Diacylglycerol O-acyltransferase 1 (DGAT1, O75907); Phosphatidate phosphatase LPIN1 (LPIN1, Q14693)

Metabolites:
Coenzyme A; DG(14:1(9Z)/20:0/0:0); Dihydroxyacetone phosphate; Eicosanoyl-CoA; Erucoyl-CoA; Glycerol 3-phosphate; Hydrogen Ion; LPA(14:1(9Z)/0:0); Myristoleoyl-CoA; NAD; NADH; PA(14:1(9Z)/20:0); Phosphate; TG(14:1(9Z)/20:0/22:1(13Z)); Water

Description:
A triglyceride (TG, triacylglycerol, TAG, or triacylglyceride) is an ester derived from glycerol and three fatty acids. Triglycerides are the main constituents of body fat in humans and other animals, as well as vegetable fat. They are also present in the blood to enable the bidirectional transference of adipose fat and blood glucose from the liver, and are a major component of human skin oils. (Wikipedia) De novo biosynthesis of triglycerides is also known as the phosphatidic acid pathway, and it is mainly associated with the liver and adipose tissue. All membrane-localized enzymes are coloured dark green in the image. First, dihydroxyacetone phosphate (or glycerone phosphate) from glycolysis is used by the cytosolic enzyme glycerol-3-phosphate dehydrogenase [NAD(+)] to synthesize sn-glycerol 3-phosphate. Second, the mitochondrial outer membrane enzyme glycerol-3-phosphate acyltransferase esterifies an acyl-group to the sn-1 position of sn-glycerol 3-phosphate to form 1-acyl-sn-glycerol 3-phosphate (lysophosphatidic acid or LPA). The next three steps are localized to the endoplasmic reticulum membrane. The enzyme 1-acyl-sn-glycerol-3-phosphate acyltransferase converts LPA into phosphatidic acid (1,2-diacyl-sn-glycerol 3-phosphate) by esterifying an acyl-group to the sn-2 position of the glycerol backbone. Next, magnesium-dependent phosphatidate phosphatase catalyzes the conversion of phosphatidic acid into diacylglycerol. Last, the enzyme diacylglycerol O-acyltransferase synthesizes triacylglycerol from diacylglycerol and a fatty acyl-CoA.

References:
PMID 18238778, PMID 21873652, PMID 16214399, PMID 8944226, PMID 24549054, PMID 7772607, PMID 14702039, PMID 17974005